YL2 (AGStecher/OMM12-Resource): coenzyme M biosynthesis II
Organism: Bifidobacterium animalis
7 reactions and 3 genes.

reaction | equation | compartment | EC | gene rule | PMID
L-Aspartate:2-oxoglutarate aminotransferase | 2-Oxoglutarate + L-Aspartate <-> L-Glutamate + Oxaloacetate | cytosol | 2.6.1.1 | QQQ90157_1 or QQQ90624_1 | -
L-Phenylalanine:2-oxoglutarate aminotransferase | 2-Oxoglutarate + L-Phenylalanine <-> L-Glutamate + Phenylpyruvate | cytosol | 2.6.1.1, 2.6.1.57, 2.6.1.27 | QQQ89807_1 or QQQ90157_1 or QQQ90624_1 | -
L-Tyrosine:2-oxoglutarate aminotransferase | 2-Oxoglutarate + L-Tyrosine <-> L-Glutamate + p-hydroxyphenylpyruvate | cytosol | 2.6.1.1 | QQQ89807_1 or QQQ90157_1 or QQQ90624_1 | -
L-Cysteine:2-oxoglutarate aminotransferase | 2-Oxoglutarate + L-Cysteine <-> L-Glutamate + Mercaptopyruvate | cytosol | 2.6.1.1 | QQQ90157_1 or QQQ90624_1 | -
L-Cysteate:2-oxoglutarate aminotransferase | 2-Oxoglutarate + L-Cysteate <-> L-Glutamate + 3-Sulfopyruvate | cytosol | 2.6.1.1 | QQQ90157_1 or QQQ90624_1 | -
3-Sulfino-L-alanine:2-oxoglutarate aminotransferase | 2-Oxoglutarate + 3-Sulfinoalanine <-> L-Glutamate + 3-Sulfinopyruvate | cytosol | 2.6.1.1 | QQQ90157_1 or QQQ90624_1 | -
L-erythro-4-Hydroxyglutamate:2-oxoglutarate aminotransferase | 2-Oxoglutarate + (2S,4R)-2-amino-4-hydroxypentanedioate <-> L-Glutamate + (2R)-2-hydroxy-4-oxopentanedioate | cytosol | 2.6.1.1 | QQQ90157_1 or QQQ90624_1 | -